Glutathione metabolism in Staphylococcus aureus M0692
Subsystem of AGORA2 Staphylococcus aureus M0692, a genome-scale metabolic model of Staphylococcus aureus M0692, version 2.01. It holds 6 reactions and 4 genes.

- L-3-Cyanoalanine + L-glutamate + H+ <=> gamma-Glutamyl-beta-cyanoalanine + H2O in the cytosol. (5-Glutamyl)-peptide:amino-acid 5-glutamyltransferase (EC 2.3.2.2), encoded by U39_RS07770. MetaNetX MNXR74185.
- L-3-Cyanoalanine + L-glutamate + 2 H+ => gamma-Glutamyl-3-aminopropiononitrile + CO2 + H2O in the cytosol. (5-Glutamyl)-peptide:amino-acid 5-glutamyltransferase (EC 2.3.2.2), encoded by U39_RS07770. MetaNetX MNXR79647.
- L-cysteinylglycine + H2O => L-cysteine + Glycine in the cytosol. Alanyl Aminopeptidase (Cys-Gly) (EC 3.4.11.1, 3.4.11.2, 3.4.11.23, 3.4.13.-, 3.4.13.18), encoded by U39_RS16725 or U39_RS11340 or U39_RS14840. Rhea 28786; KEGG R00899; MetaNetX MNXR95828.
- ATP + L-cysteine + L-glutamate => ADP + gamma-L-Glutamyl-L-cysteine + H+ + phosphate in the cytosol. Gamma-Glutamylcysteine Synthetase (EC 6.3.2.2), no gene assigned. Rhea 13288; KEGG R00894; MetaNetX MNXR100074.
- ATP + gamma-L-Glutamyl-L-cysteine + Glycine => ADP + Reduced glutathione + H+ + phosphate in the cytosol. Glutathione Synthetase (EC 6.3.2.3), no gene assigned. Rhea 13560; KEGG R00497; MetaNetX MNXR100450.
- L-cysteinylglycine + L-glutamate => Reduced glutathione + H2O in the cytosol. Gamma-glutamyltransferase (EC 2.3.2.2), encoded by U39_RS07770. MetaNetX MNXR31648.

Genes: U39_RS07770, U39_RS16725, U39_RS11340, U39_RS14840